One subsystem of AGORA2 Escherichia coli KTE34, a genome-scale metabolic model of Escherichia coli KTE34, version 2.01: 18 reactions and 28 genes.

1. 5-Hydroxy-L-Tryptophan Decarboxy-Lyase, EC 4.1.1.28
   5-hydroxy-L-tryptophan + H+ => CO2 + Serotonin  (cytosol)
   Genes: WP_001005586.1 or WEY_RS00305

2. 5-Hydroxykynurenamine Decarboxy-Lyase, EC 4.1.1.28
   5-hydroxykynurenine + H+ => 5-Hydroxykynurenamine + CO2  (cytosol)
   Genes: WP_001005586.1 or WEY_RS00305

3. Acetyl Coenzyme A C-Acetyltransferase, EC 2.3.1.9
   2 Acetyl-CoA <=> Acetoacetyl-CoA + CoA  (cytosol)
   Genes: (WP_000531952.1 or WEY_RS17230 or WEY_RS08505 or WEY_RS00795 or WP_000438725.1) or (WEY_RS06255 or WEY_RS00795 or WP_000786547.1 or WP_000656030.1 or WEY_RS08505 or WEY_RS17230)

4. anthranilate synthase, EC 4.1.3.27
   chorismate + L-glutamine => anthranilate + L-glutamate + H+ + Pyruvate  (cytosol)
   Genes: 1169352.3.1410_1.peg or 1169352.3.2232_1.peg

5. anthranilate phosphoribosyltransferase, EC 2.4.2.18
   anthranilate + 5-Phospho-alpha-D-ribose 1-diphosphate => Diphosphate + N-(5-Phospho-D-ribosyl)anthranilate  (cytosol)
   Genes: 1169352.3.1409_5.peg

6. phosphoribosylanthranilate isomerase, EC 5.3.1.24
   N-(5-Phospho-D-ribosyl)anthranilate <=> 1-(2-Carboxyphenylamino)-1-deoxy-D-ribulose 5-phosphate  (cytosol)
   Genes: 1169352.3.1408_9_6.peg

7. indole-3-glycerol-phosphate synthase, EC 4.1.1.48
   1-(2-Carboxyphenylamino)-1-deoxy-D-ribulose 5-phosphate + H+ => C-(3-Indolyl)-glycerol 3-phosphate + CO2 + H2O  (cytosol)
   Genes: 1169352.3.1408_9_6.peg

8. tryptophan synthase (indoleglycerol phosphate), EC 4.2.1.20
   C-(3-Indolyl)-glycerol 3-phosphate + L-serine => Glyceraldehyde 3-phosphate + H2O + L-tryptophan  (cytosol)
   Genes: 1169352.3.1406_10.peg or 1169352.3.1407_11.peg

9. (1S,2R)-1-C-(indol-3-yl)glycerol 3-phosphate, EC 4.2.1.20
   C-(3-Indolyl)-glycerol 3-phosphate <=> Glyceraldehyde 3-phosphate + Indole  (cytosol)
   Genes: (WEY_RS16425 and WEY_RS16420) or WEY_RS19140

10. tryptophan synthase (indole), EC 4.2.1.122, 4.2.1.20
   Indole + L-serine => H2O + L-tryptophan  (cytosol)
   Genes: (WEY_RS16425 and WEY_RS16420) or WEY_RS19140

11. L-Tryptophan Decarboxy-Lyase, EC 4.1.1.28
   H+ + L-tryptophan => CO2 + Tryptamine  (cytosol)
   Genes: WP_001005586.1 or WEY_RS00305

12. Tryptophan 2-monooxygenase, EC 1.13.12.3
   O2 + L-tryptophan => CO2 + H2O + Indole-3-acetamide  (cytosol)

13. Tryptophanase (L-tryptophan) irreversible
   H2O + L-tryptophan => Indole + Ammonium + Pyruvate  (cytosol)

14. anthranilate synthase 2, EC 4.1.3.27
   chorismate + Ammonium => anthranilate + H2O + H+ + Pyruvate  (cytosol)
   Genes: (WEY_RS16405 and WEY_RS16410) or (WP_000052206.1 or WEY_RS19305)

15. 5-(2-Formylethyl)-4,6-dihydroxypicolinate: NADP+ Oxidoreductase
   5-(beta-Formylethyl)-4,6-dihydroxypicolinate + H2O + NADP+ <=> 5-(beta-Carboxyethyl)-4,6-dihydroxypicolinate + 2 H+ + NADPH  (cytosol)
   Genes: WEY_RS03080 or WP_000799956.1

16. 5-(2-Formylethyl)-4,6-dihydroxypicolinate: NAD+ Oxidoreductase
   5-(beta-Formylethyl)-4,6-dihydroxypicolinate + H2O + NAD+ <=> 5-(beta-Carboxyethyl)-4,6-dihydroxypicolinate + 2 H+ + NADH  (cytosol)
   Genes: WP_000799956.1 or WEY_RS03080

17. Catalase, EC 1.11.1.6
   2 3-hydroxyanthranilate + 4 O2 => Cinnavalininate + 2 Hydrogen peroxide + 4 H+ + 2 superoxide  (cytosol)
   Genes: WEY_RS00525 or WEY_RS14070

18. Picolinic Acid Decarboxylase, EC 4.1.1.45
   cis,cis-2-amino-3-(3-oxoprop-1-enyl)but-2-enedioate + H+ => 2-aminomuconate 6-semialdehyde(1-) + CO2  (cytosol)
   Genes: WP_001265681.1

Genes: WP_001005586.1, WEY_RS00305, WP_000531952.1, WEY_RS17230, WEY_RS08505, WEY_RS00795, WP_000438725.1, WEY_RS06255, WP_000786547.1, WP_000656030.1, 1169352.3.1409_5.peg, 1169352.3.1410_1.peg, 1169352.3.2232_1.peg, WEY_RS16405, WEY_RS16410, WP_000052206.1, WEY_RS19305, WEY_RS03080, WP_000799956.1, WEY_RS00525, WEY_RS14070, 1169352.3.1408_9_6.peg, WP_001265681.1, 1169352.3.1406_10.peg, 1169352.3.1407_11.peg, WEY_RS16425, WEY_RS16420, WEY_RS19140

Subsystem: Tryptophan metabolism